One subsystem of AGORA 1.03 Cellulosilyticum lentocellum DSM 5427, a genome-scale metabolic model of Cellulosilyticum lentocellum DSM 5427: 11 reactions and 11 genes.

1. acyl-carrier protein synthase, EC 2.7.8.7
   apoprotein + Coenzyme A -> acyl carrier protein + proton + adenosine 3,5-bismonophosphate(4-)  (cytosol)
   Genes: g.2732.peg.2961 or g.2732.peg.3175

2. 2 dehydropantoate formaldehyde lyase 3 methyl 2 oxobutanoate forming
   2-Dehydropantoate <-> 3-methyl-2-oxobutanoate + formaldehyde  (cytosol)
   Genes: g.2732.peg.83

3. 3-methyl-2-oxobutanoate hydroxymethyltransferase, EC 2.1.2.11
   3-methyl-2-oxobutanoate + Water + 5,10-Methylenetetrahydrofolate -> 2-Dehydropantoate + 5,6,7,8-Tetrahydrofolate  (cytosol)
   Genes: g.2732.peg.83

4. 2 dehydropantoate 2 reductase
   2-Dehydropantoate + proton + Nicotinamide adenine dinucleotide phosphate - reduced <-> Nicotinamide adenine dinucleotide phosphate + (R)-Pantoate  (cytosol)
   Genes: g.2732.peg.1558 or g.2732.peg.3711 or g.2732.peg.3711

5. pantothenate synthase, EC 6.3.2.1
   beta-alanine + ATP + (R)-Pantoate -> AMP + proton + (R)-Pantothenate + Diphosphate  (cytosol)
   Genes: g.2732.peg.2234

6. Pantothenate Kinase, EC 2.7.1.33
   ATP + (R)-Pantothenate -> D-4-Phosphopantothenate + ADP + proton  (cytosol)
   Genes: g.2732.peg.1250

7. Phosphopantothenate-Cysteine Ligase, EC 6.3.2, 6.3.2.5
   D-4-Phosphopantothenate + ATP + L-cysteine -> N-((R)-4-Phosphopantothenoyl)-L-cysteine + AMP + proton + Diphosphate  (cytosol)
   Genes: g.2732.peg.1057

8. Phosphopantothenoylcysteine Decarboxylase, EC 4.1.1.36
   N-((R)-4-Phosphopantothenoyl)-L-cysteine + proton -> carbon dioxide + Pantetheine 4-phosphate  (cytosol)
   Genes: g.2732.peg.1057 and g.2732.peg.1057

9. Phosphopantetheine Adenylyltransferase (Ec 2.7.7.3)
   ATP + proton + Pantetheine 4-phosphate -> Dephospho-CoA + Diphosphate  (cytosol)
   Genes: g.2732.peg.3494 or g.2732.peg.3390

10. Dephospho Coenzyme A Kinase, EC 2.7.1.24
   ATP + Dephospho-CoA -> ADP + Coenzyme A + proton  (cytosol)
   Genes: g.2732.peg.15

11. (R)-4-Phosphopantothenate:L-Cysteine Ligase Ec:6.3.2.5
   D-4-Phosphopantothenate + CTP + L-cysteine -> N-((R)-4-Phosphopantothenoyl)-L-cysteine + CMP + proton + Diphosphate  (cytosol)
   Genes: g.2732.peg.1057

Genes: g.2732.peg.83, g.2732.peg.2961, g.2732.peg.3175, g.2732.peg.15, g.2732.peg.1558, g.2732.peg.3711, g.2732.peg.2234, g.2732.peg.1250, g.2732.peg.1057, g.2732.peg.3494, g.2732.peg.3390

Subsystem: CoA synthesis